iNX1344_original (zoey-rw/soil_microbe_GEMs): Novobiocin biosynthesis
Organism: an organism or community that the file does not name
3 reactions and 10 genes.

1. Rnxatu0740
   M00003 + M00251 → M00004 + M00011 + M01002  (cytosol)
   Genes: Atu3611 Closed in the default model.

2. Rnxatu0742
   M00025 + M01002 → M00026 + M00081  (cytosol)
   Genes: Atu4278 or Atu0529 or Atu1848 or Atu4266 or Atu0235 or Atu2196 or Atu1589 or Atu3612 or Atu1011

3. Rnxatu0741
   M00006 + M00251 → M00005 + M00011 + M01002  (cytosol)
   Genes: Atu3611 Closed in the default model.

Genes: Atu3611, Atu4278, Atu0529, Atu1848, Atu4266, Atu0235, Atu2196, Atu1589, Atu3612, Atu1011